One subsystem of AGORA2 Escherichia coli MS 78 1, a genome-scale metabolic model of Escherichia coli MS 78 1, version 2.01: 21 reactions and 42 genes.

1. 2-Hydroxy-3-oxoadipate glyoxylate-lyase (carboxylating)
   2-Hydroxy-3-oxoadipate + CO2 <-> 2-Oxoglutarate + glyoxylate + H+  (cytosol)
   Genes: HMPREF9535_RS07010

2. glyoxalate carboligase, EC 4.1.1.47
   2 glyoxylate + H+ -> 2-Hydroxy-3-oxopropanoate + CO2  (cytosol)
   Genes: HMPREF9535_RS10415 or WP_001297446.1

3. hydroxypyruvate isomerase, EC 5.3.1.22
   3-hydroxypyruvate <-> 2-Hydroxy-3-oxopropanoate  (cytosol)
   Genes: HMPREF9535_RS10420 or HMPREF9535_RS16820 or WP_000943556.1

4. tartronate semialdehyde reductase irreversible
   2-Hydroxy-3-oxopropanoate + H+ + NADH -> D-glycerate + NAD+  (cytosol)
   Genes: (HMPREF9535_RS14675 or WP_000765839.1 or HMPREF9535_RS10425 or WP_001303675.1) or (HMPREF9535_RS10425 or WP_001303675.1 or HMPREF9535_RS14675 or WP_000765839.1)

5. Glycerate Kinase, EC 2.7.1.165, 2.7.1.31
   ATP + D-glycerate -> D-Glycerate 2-phosphate + ADP + H+  (cytosol)
   Genes: HMPREF9535_RS15275 or WP_000789751.1 or HMPREF9535_RS06360

6. tartronate semialdehyde reductase, NADP, EC 1.1.1.60
   2-Hydroxy-3-oxopropanoate + H+ + NADPH <-> D-glycerate + NADP+  (cytosol)
   Genes: (WP_001303675.1 or HMPREF9535_RS10425 or WP_000765839.1 or HMPREF9535_RS14675) or (WP_001303675.1 or HMPREF9535_RS10425 or HMPREF9535_RS14675 or WP_000765839.1)

7. Glyoxylate Oxidase
   glyoxylate + H2O + NAD+ -> 2 H+ + NADH + oxalate(2-)  (cytosol)
   Genes: WP_000153502.1 or WP_001075718.1 or WP_000115948.1 or WP_000183978.1

8. Glyoxylate synthase, reversible, EC 2.3.3.9
   CoA + H+ + L-malate <-> Acetyl-CoA + glyoxylate + H2O  (cytosol)
   Genes: 749532.3.4570_44.peg or 749532.3.703_45.peg

9. Formate Dehydrogenase, EC 1.2.1.2
   Formate + NAD+ -> CO2 + NADH  (cytosol)
   Genes: HMPREF9535_RS21190 or (HMPREF9535_RS21175 or HMPREF9535_RS21180) or HMPREF9535_RS21185 or HMPREF9535_RS17465 or (HMPREF9535_RS09100 or HMPREF9535_RS09095) or HMPREF9535_RS09110 or HMPREF9535_RS09105 or HMPREF9535_RS09090

10. Formamide hydro-lyase
   Formamide <-> hydrogen cyanide + H2O  (cytosol)
   Genes: WP_001199390.1

11. Glycolaldehyde dehydrogenase, EC 1.2.1.21
   glycolaldehyde + H2O + NAD+ <-> glycolate + 2 H+ + NADH  (cytosol)
   Genes: HMPREF9535_RS14285

12. Glycolate oxidase, EC 1.1.3.15
   glycolate + O2 -> glyoxylate + Hydrogen peroxide  (cytosol)
   Genes: unknown gene and HMPREF9535_RS18835

13. Glycolate oxidase, EC 1.1.3.15
   glycolate + Ubiquinone-8 -> glyoxylate + Ubiquinol-8  (cytosol)
   Genes: HMPREF9535_RS18830 and HMPREF9535_RS18825 and HMPREF9535_RS18835

14. Glycolate oxidase, EC 1.1.3.15
   glycolate + Menaquinone 8 -> glyoxylate + Menaquinol 8  (cytosol)
   Genes: HMPREF9535_RS18830 and HMPREF9535_RS18835 and HMPREF9535_RS18825

15. Glycolate oxidase, EC 1.1.3.15
   2-Demethylmenaquinone 8 + glycolate -> 2-Demethylmenaquinol 8 + glyoxylate  (cytosol)
   Genes: HMPREF9535_RS18830 and HMPREF9535_RS18835 and HMPREF9535_RS18825

16. lacaldehyde reductase (S-propane-1,2-diol forming), EC 1.1.1.77
   H+ + (S)-lactaldehyde + NADH <-> (S)-propane-1,2-diol + NAD+  (cytosol)
   Genes: (WP_000013588.1 or HMPREF9535_RS18605) or (HMPREF9535_RS18605 or WP_000013588.1)

17. Phosphoglycolate Phosphatase, EC 3.1.3.18
   2-phosphonatoglycolate(3-) + H2O -> glycolate + phosphate  (cytosol)
   Genes: HMPREF9535_RS04295 or WP_001031706.1

18. (R,R)-tartrate carboxy-lyase (D-glycerate-forming), irreversible
   H+ + L-tartrate -> CO2 + D-glycerate  (cytosol)
   Genes: HMPREF9535_RS11600 and HMPREF9535_RS11600

19. L(+)-tartrate dehydratase, EC 4.2.1.32
   L-tartrate -> H2O + Oxaloacetate  (cytosol)
   Genes: HMPREF9535_RS19245 or HMPREF9535_RS19240

20. tartrate dehydrogenase, EC 1.1.1.93
   NAD+ + L-tartrate <-> H+ + NADH + Oxaloglycolate  (cytosol)
   Genes: (HMPREF9535_RS11600 and HMPREF9535_RS11600) or (HMPREF9535_RS11600 or WP_000978490.1)

21. meso-Tartaric acid:NAD+ oxidoreductase, EC 1.1.1.93
   NAD+ + meso-Tartrate <-> H+ + NADH + Oxaloglycolate  (cytosol)
   Genes: (HMPREF9535_RS11600 and HMPREF9535_RS11600) or (HMPREF9535_RS11600 or WP_000978490.1)

Genes: HMPREF9535_RS07010, HMPREF9535_RS21190, HMPREF9535_RS21175, HMPREF9535_RS21180, HMPREF9535_RS21185, HMPREF9535_RS17465, HMPREF9535_RS09100, HMPREF9535_RS09095, HMPREF9535_RS09110, HMPREF9535_RS09105, HMPREF9535_RS09090, WP_001199390.1, HMPREF9535_RS14285, HMPREF9535_RS10415, WP_001297446.1, WP_000153502.1, WP_001075718.1, WP_000115948.1, WP_000183978.1, 749532.3.4570_44.peg, 749532.3.703_45.peg, HMPREF9535_RS15275, WP_000789751.1, HMPREF9535_RS06360, HMPREF9535_RS18835, HMPREF9535_RS18830, HMPREF9535_RS18825, HMPREF9535_RS10420, HMPREF9535_RS16820, WP_000943556.1, WP_000013588.1, HMPREF9535_RS18605, HMPREF9535_RS04295, WP_001031706.1, HMPREF9535_RS11600, HMPREF9535_RS19245, HMPREF9535_RS19240, WP_000978490.1, HMPREF9535_RS14675, WP_000765839.1, HMPREF9535_RS10425, WP_001303675.1

Subsystem: Glyoxylate and dicarboxylate metabolism